AGORA2 Campylobacter jejuni subsp jejuni LMG 23357: Thiamine metabolism
Organism: Campylobacter jejuni subsp jejuni LMG 23357
10 reactions and 14 genes.

1. 4-amino-5-hydroxymethyl-2-methylpyrimidine synthetase (AHMMPS)
   5-amino-1-(5-phospho-D-ribosyl)imidazole + Water => 4-Amino-5-hydroxymethyl-2-methylpyrimidine + glycolaldehyde + 0.5 O2 + hydrogenphosphate  (cytosol)
   Genes: CJE133_RS05640

2. hydroxymethylpyrimidine kinase (ATP) (HMPK1), EC 2.7.1.49
   4-Amino-5-hydroxymethyl-2-methylpyrimidine + ATP => 4-Amino-2-methyl-5-phosphomethylpyrimidine + ADP + proton  (cytosol)
   Genes: CJE133_RS04920

3. phosphomethylpyrimidine kinase (PMPK), EC 2.7.4.7
   4-Amino-2-methyl-5-phosphomethylpyrimidine + ATP => 2-Methyl-4-amino-5-hydroxymethylpyrimidine diphosphate + ADP  (cytosol)
   Genes: 889246.3.746_18.peg

4. thiamine-phosphate diphosphorylase (TMPPP), EC 2.5.1.3
   2-Methyl-4-amino-5-hydroxymethylpyrimidine diphosphate + 4-Methyl-5-(2-phosphoethyl)-thiazole + proton => Diphosphate + Thiamin monophosphate  (cytosol)
   Genes: CJE133_RS04925

5. thiamine-phosphate kinase (TMPK), EC 2.7.4.16
   ATP + Thiamin monophosphate => ADP + Thiamine diphosphate  (cytosol)
   Genes: WP_002880437.1 or CJE133_RS07280

6. Thiamine-phosphate diphosphorylase (TMPPP_1)
   2-Methyl-4-amino-5-hydroxymethylpyrimidine diphosphate + 4-Methyl-5-[2-(phosphonooxy)ethyl]-1,3-thiazole-2-carboxylate + 2 proton <=> Carbon dioxide + Diphosphate + Thiamin monophosphate  (cytosol)
   Genes: 889246.3.707_5.peg or 889246.3.745_5.peg

7. 4-amino-2-methyl-5-phosphomethylpyrimidine synthetase (AMPMS2)
   5-amino-1-(5-phospho-D-ribosyl)imidazole + Water + Nicotinamide adenine dinucleotide => 4-Amino-2-methyl-5-phosphomethylpyrimidine + 2 Formate + 3 proton + Nicotinamide adenine dinucleotide - reduced  (cytosol)

8. 4-amino-2-methyl-5-phosphomethylpyrimidine synthetase (AMPMS3)
   5-amino-1-(5-phospho-D-ribosyl)imidazole + S-Adenosyl-L-methionine => 4-Amino-2-methyl-5-phosphomethylpyrimidine + carbon monoxide + 5-Deoxyadenosine + Formate + 2 proton + L-methionine  (cytosol)
   Genes: 889246.3.606_16.peg

9. Thiazole synthase (DXYTST)
   1-deoxy-D-xylulose 5-phosphate + Iminoglycine + Thiocarboxy-[ThiS protein] <=> 2-[(2R,5Z)-2-Carboxy-4-methylthiazol-5(2H)-ylidene]ethyl phosphate + 2 Water + proton + [ThiS protein]  (cytosol)
   Genes: 889246.3.709.peg

10. thiazole phosphate synthesis (THZPSN)
   ATP + L-cysteine + 1-deoxy-D-xylulose 5-phosphate + L-tyrosine => 4-Hydroxy-benzyl alcohol + 4-Methyl-5-(2-phosphoethyl)-thiazole + L-alanine + AMP + Carbon dioxide + Water + proton + Diphosphate  (cytosol)
   Genes: unknown gene and CJE133_RS04155 and CJE133_RS05095 and CJE133_RS05100 and CJE133_RS05090 and unknown gene